Transport reactions in Homo sapiens (part 14 of 21)
Subsystem of blankName (saracardoso/Metabolic_Models), a genome-scale metabolic model of Homo sapiens. It holds 4034 reactions and 586 genes.

- H+ [extracellular] + NH4+ [cytosol] <-> H+ [cytosol] + NH4+ [extracellular]. Transport of Ammonium ion via Proton Antiport (EC 2.7.4.6), encoded by RHAG or RHBG. PMID 10444453, 11024028, 12920597, 1417776, 14966114, 15284342, 8595899.
- octanoyl-CoA [cytosol] <-> octanoyl-CoA [peroxisome]. Fatty Acid Intracellular Transport, no gene assigned.
- oxalate [peroxisome] -> oxalate [cytosol]. Oxalate Transport Out of Peroxisome (EC 4.1.1.23), no gene assigned. PMID 15240345. Closed in the default model.
- phosphatidate-LD-TAG pool [cytosol] -> phosphatidate-LD-TAG pool [nucleus]. Phosphatidate Transport, Nuclear, no gene assigned. Closed in the default model.
- ATP [cytosol] + H2O [cytosol] + PC-LD pool [mitochondria] -> ADP [cytosol] + H+ [cytosol] + PC-LD pool [cytosol] + Pi [cytosol]. Phosphatidylcholine Flippase (EC 3.6.3.1), encoded by ATP10A. PMID 10856717, 11353404.
- ATP [cytosol] + H2O [cytosol] + PC-LD pool [cytosol] -> ADP [cytosol] + H+ [cytosol] + PC-LD pool [extracellular] + Pi [cytosol]. MAR00476, encoded by ABCB4 or ABCA1. PMID 16858612. Closed in the default model.
- PC-LD pool [cytosol] <-> PC-LD pool [Golgi apparatus]. MAR00734, no gene assigned.
- PC-LD pool [cytosol] -> PC-LD pool [extracellular]. Transport of Phosphatidylcholine, no gene assigned. Closed in the default model.
- PC-LD pool [cytosol] -> PC-LD pool [nucleus]. Phosphatidylcholine Scramblase, no gene assigned. Closed in the default model.
- Phytanate [extracellular] <-> Phytanate [cytosol]. Fatty Acid Transport via Diffusion (EC 1.14.99.1), no gene assigned.
- Pi [endoplasmic reticulum] <-> Pi [cytosol]. Phosphate Transport, Endoplasmic Reticulum, encoded by SLC37A4. PMID 11879177.
- Pi [cytosol] <-> Pi [peroxisome]. Phosphate Transporter, Peroxisome (EC 2.4.1.198), no gene assigned.
- 2(S)-pristanal [peroxisome] <-> 2(S)-pristanal [cytosol]. Transport of Pristanal, Peroxisomal, no gene assigned.
- pristanic acid [peroxisome] -> pristanic acid [cytosol]. Transport of Pristanic Acid, Peroxisomal (EC 1.13.11.27), no gene assigned. Closed in the default model.
- ATP [cytosol] + H2O [cytosol] + pristanic acid [cytosol] -> ADP [cytosol] + H+ [cytosol] + Pi [cytosol] + pristanic acid [extracellular]. Transport (ATP-Dependent) into Extracellular Space, no gene assigned. PMID 9831619, 5555776, 23104810.
- retinyl-ester [cytosol] -> retinyl-ester [extracellular]. Fatty Acid Retinol Efflux, no gene assigned. PMID 1503811.
- Fatty Acid 9-Cis-Retinol [cytosol] -> Fatty Acid 9-Cis-Retinol [extracellular]. Fatty Acid Retinol Efflux (9-Cis), no gene assigned. PMID 1503811. Closed in the default model.
- Protein-Linked Serine Or Threonine Residue (O-Glycosylation Site) [Golgi apparatus] <-> Protein-Linked Serine Or Threonine Residue (O-Glycosylation Site) [lysosome]. Ser/Thr Transport (from Golgi to Lysosome), no gene assigned. PMID 10811962, 11161786.
- taurocholate [peroxisome] -> taurocholate [cytosol]. Bile Acid Intracellular Transport (EC 3.2.1.26), no gene assigned. Closed in the default model.
- taurochenodeoxycholate [peroxisome] -> taurochenodeoxycholate [cytosol]. Bile Acid Intracellular Transport, no gene assigned. Closed in the default model.
- 2 H2O [mitochondria] + thiamin-PP [cytosol] -> 2 H2O [cytosol] + thiamin-PP [mitochondria]. Thiamine Diphosphate Transport in via Anion Antiport, Mitochondria, no gene assigned. PMID 12014993. Closed in the default model.
- 3 H2O [extracellular] + thiamin-PPP [cytosol] -> 3 H2O [cytosol] + thiamin-PPP [extracellular]. Thiamine Triphosphate Transport in via Anion Antiport, encoded by SLC19A1. PMID 10542220, 14770311.
- (5Z,8Z,11Z,14Z,17Z)-eicosapentaenoyl-CoA [cytosol] <-> (5Z,8Z,11Z,14Z,17Z)-eicosapentaenoyl-CoA [peroxisome]. Fatty Acid Intracellular Transport, no gene assigned.
- 26-hydroxycholesterol [endoplasmic reticulum] -> 26-hydroxycholesterol [mitochondria]. 27 Hydroxy Cholesterol Transport, no gene assigned. Closed in the default model.
- 26-hydroxycholesterol [mitochondria] -> 26-hydroxycholesterol [cytosol]. Transport of 26-Hydroxycholesterol, Intracellular, no gene assigned. Closed in the default model.
- 26-hydroxycholesterol [cytosol] -> 26-hydroxycholesterol [extracellular]. Transport of 26-Hydroxycholesterol, Extracellular Space, within Lipoproteins, no gene assigned. PMID 10998465.
- cholest-5-ene-3beta,7alpha,24(S)-triol [endoplasmic reticulum] -> cholest-5-ene-3beta,7alpha,24(S)-triol [cytosol]. 24 Trihydroxy Cholesterol Transport (EC 6.2.1.7), no gene assigned. Closed in the default model.
- cholest-5-ene-3beta,7alpha,24(S)-triol [cytosol] -> cholest-5-ene-3beta,7alpha,24(S)-triol [extracellular]. 24 Trihydroxy Cholesterol Transport (EC 6.2.1.7), no gene assigned. Closed in the default model.
- cholest-5-ene-3beta,7alpha,25-triol [endoplasmic reticulum] -> cholest-5-ene-3beta,7alpha,25-triol [cytosol]. 25 Trihydroxy Cholesterol Transport (EC 6.2.1.7), no gene assigned. Closed in the default model.
- cholest-5-ene-3beta,7alpha,25-triol [cytosol] -> cholest-5-ene-3beta,7alpha,25-triol [extracellular]. 25 Trihydroxy Cholesterol Transport (EC 6.2.1.7), no gene assigned. Closed in the default model.
- cholest-5-ene-3beta,7alpha,27-triol [endoplasmic reticulum] -> cholest-5-ene-3beta,7alpha,27-triol [cytosol]. 27 Trihydroxy Cholesterol Transport, no gene assigned. Closed in the default model.
- cholest-5-ene-3beta,7alpha,27-triol [cytosol] -> cholest-5-ene-3beta,7alpha,27-triol [extracellular]. 27 Trihydroxy Cholesterol Transport, no gene assigned. Closed in the default model.
- arachidonate [lysosome] -> arachidonate [endoplasmic reticulum]. Transport Reaction, no gene assigned. PMID 11023036, 12739169, 12856180, 12883891, 1554704, 18021224, 4553030, 793184, 8725559, 8781017. Closed in the default model.
- palmitate [lysosome] -> palmitate [endoplasmic reticulum]. Transport Reaction, no gene assigned. PMID 11023036, 12739169, 12856180, 12883891, 1554704, 18021224, 4553030, 793184, 8725559, 8781017. Closed in the default model.
- stearidonic acid [lysosome] -> stearidonic acid [endoplasmic reticulum]. Solute Carrier Family 27 (Fatty Acid Transporter), Member 5 Tcdb:4.C.1.1.5 Tcdb:4.C.1.1.8, encoded by SLC27A5. PMID 11023036, 12739169, 12856180, 12883891, 1554704, 18021224, 4553030, 793184, 8725559, 8781017. Closed in the default model.
- linoleate [lysosome] -> linoleate [endoplasmic reticulum]. Vesicular Transport, no gene assigned. PMID 11023036, 12739169, 12856180, 12883891, 1554704, 18021224, 4553030, 793184, 8725559, 8781017. Closed in the default model.
- choloyl-CoA [endoplasmic reticulum] <-> choloyl-CoA [cytosol]. Postulated Transport Reaction, no gene assigned. PMID 10884298, 6469982.
- choloyl-CoA [cytosol] <-> choloyl-CoA [peroxisome]. MAR01656, no gene assigned. PMID 10884298, 6469982.
- choloyl-CoA [cytosol] + H+ [inner mitochondria] -> choloyl-CoA [mitochondria] + H+ [mitochondria]. MAR07758, encoded by DBI.
- 25(R)DHCA-CoA [endoplasmic reticulum] + ATP [endoplasmic reticulum] + H2O [endoplasmic reticulum] -> 25(R)DHCA-CoA [peroxisome] + ADP [endoplasmic reticulum] + H+ [endoplasmic reticulum] + Pi [endoplasmic reticulum]. Postulated Transport Reaction, no gene assigned. PMID 12543708, 17034878. Closed in the default model.
- ATP [peroxisome] + H2O [peroxisome] + taurocholate [peroxisome] -> ADP [peroxisome] + H+ [peroxisome] + Pi [peroxisome] + taurocholate [extracellular]. Vesicular Transport, no gene assigned. PMID 12663868, 14716480, 15209530, 15297262, 1599411, 17416343, 9068608. Closed in the default model.
- ATP [peroxisome] + H2O [peroxisome] + taurochenodeoxycholate [peroxisome] -> ADP [peroxisome] + H+ [peroxisome] + Pi [peroxisome] + taurochenodeoxycholate [extracellular]. Vesicular Transport, no gene assigned. PMID 15297262, 17416343.
- gamma-linolenate [lysosome] -> gamma-linolenate [endoplasmic reticulum]. Vesicular Transport (EC 3.1.1.13), no gene assigned. PMID 11023036, 12739169, 12856180, 12883891, 1554704, 18021224, 4553030, 793184, 8725559, 8781017. Closed in the default model.
- oleate [lysosome] -> oleate [endoplasmic reticulum]. Vesicular Transport (EC 3.1.1.13), no gene assigned. PMID 11023036, 12739169, 12856180, 12883891, 1554704, 18021224, 4553030, 793184, 8725559, 8781017. Closed in the default model.
- palmitolate [lysosome] -> palmitolate [endoplasmic reticulum]. Vesicular Transport (EC 3.1.1.13), no gene assigned. PMID 11023036, 12739169, 12856180, 12883891, 1554704, 18021224, 4553030, 793184, 8725559, 8781017. Closed in the default model.
- linolenate [lysosome] -> linolenate [endoplasmic reticulum]. Vesicular Transport, no gene assigned. PMID 11023036, 12739169, 12856180, 12883891, 1554704, 18021224, 4553030, 793184, 8725559, 8781017. Closed in the default model.
- dihomo-gamma-linolenate [lysosome] -> dihomo-gamma-linolenate [endoplasmic reticulum]. Vesicular Transport, no gene assigned. PMID 11023036, 12739169, 12856180, 12883891, 1554704, 18021224, 4553030, 793184, 8725559, 8781017. Closed in the default model.
- formaldehyde [extracellular] <-> formaldehyde [cytosol]. Free Diffusion (EC 4.2.1.1), no gene assigned. PMID 10938543, 11493685, 12713833, 12747791, 14640555, 17259996, 17504134, 17826101, 7011879, 7672338.
- formaldehyde [cytosol] -> formaldehyde [mitochondria]. MAR08532, no gene assigned. Closed in the default model.
- formaldehyde [cytosol] -> formaldehyde [peroxisome]. MAR03867, no gene assigned. Closed in the default model.
- formaldehyde [cytosol] -> formaldehyde [lysosome]. MAR08531, no gene assigned. Closed in the default model.
- Pi [cytosol] -> Pi [extracellular]. Facilitated Diffusion (EC 4.2.1.1), no gene assigned. PMID 10938543, 11493685, 12713833, 12747791, 14640555, 17259996, 17504134, 17826101, 7011879, 7672338. Closed in the default model.
- palmitoleoyl-CoA [cytosol] <-> palmitoleoyl-CoA [mitochondria]. Postulated Transport Reaction (EC 2.3.1.86), no gene assigned.
- gamma-linolenoyl-CoA [cytosol] -> gamma-linolenoyl-CoA [endoplasmic reticulum]. Utilized Transport, no gene assigned. PMID 10049700, 10574970, 11389679, 11557028, 11564694, 12824232, 12930836, 14574404, 16288981, 911815. Closed in the default model.
- dihomo-gamma-linolenoyl-CoA [cytosol] <-> dihomo-gamma-linolenoyl-CoA [endoplasmic reticulum]. Utilized Transport, no gene assigned. PMID 10049700, 10574970, 11389679, 11557028, 11564694, 12824232, 12930836, 14574404, 16288981, 911815.
- 1.5 Na+ [extracellular] + Pi [extracellular] <-> 1.5 Na+ [cytosol] + Pi [cytosol]. Phosphate Transport In/Out via Na+ Symporter, encoded by SLC20A1 or SLC20A2. PMID 12759754.
- O-acetylcarnitine [peroxisome] <-> O-acetylcarnitine [cytosol]. Transport of Acetylcarnitine from Peroxisomes to Cytosol, encoded by SLC25A20. PMID 11257506.
- O-acetylcarnitine [cytosol] <-> O-acetylcarnitine [mitochondria]. O-Acetylcarnintine Transport into Mitochondria via Diffusion (EC 3.1.3.2), encoded by SLC25A20. PMID 14598172, 977593.
- Na+ [cytosol] + O-acetylcarnitine [cytosol] -> Na+ [extracellular] + O-acetylcarnitine [extracellular]. Transport of O-Acetylcarnitine, encoded by SLC22A5. Closed in the default model.
- O-acetylcarnitine [extracellular] <-> O-acetylcarnitine [cytosol]. Transport of Acetyl Carnitine, no gene assigned.
- 4,8-dimethylnonanoylcarnitine [peroxisome] <-> 4,8-dimethylnonanoylcarnitine [cytosol]. Transport of Dimethylnonanoylcarnitine from Peroxisomes to Cytosol, encoded by SLC25A20.
- (4Z,7Z,10Z,13Z,16Z)-docosapentaenoyl-CoA [cytosol] + ATP [cytosol] + H2O [cytosol] -> (4Z,7Z,10Z,13Z,16Z)-docosapentaenoyl-CoA [peroxisome] + ADP [cytosol] + H+ [cytosol] + Pi [cytosol]. Transport of Docosapentenoylcoa into Peroxisomes., encoded by ABCD1 and ABCD2. PMID 18854420. Closed in the default model.
- ATP [cytosol] + H2O [cytosol] + 13-Docosenoyl Coenzyme A [cytosol] -> ADP [cytosol] + H+ [cytosol] + Pi [cytosol] + 13-Docosenoyl Coenzyme A [peroxisome]. Transport of 13-Docosenoylcoa into Peroxisomes, encoded by ABCD1 and ABCD2. PMID 18854420. Closed in the default model.
- ATP [cytosol] + docosanoyl-CoA [cytosol] + H2O [cytosol] -> ADP [cytosol] + docosanoyl-CoA [peroxisome] + H+ [cytosol] + Pi [cytosol]. Transport of Behenoylcoa into Peroxisomes, encoded by ABCD1 and ABCD2. PMID 18854420. Closed in the default model.
- (15Z)-tetracosenoyl-CoA [cytosol] + ATP [cytosol] + H2O [cytosol] -> (15Z)-tetracosenoyl-CoA [peroxisome] + ADP [cytosol] + H+ [cytosol] + Pi [cytosol]. Transport of Nervonylcoa into Peroxisomes, encoded by ABCD1 and ABCD2. PMID 18854420. Closed in the default model.
- ATP [cytosol] + H2O [cytosol] + phytanoyl-CoA [cytosol] -> ADP [cytosol] + H+ [cytosol] + phytanoyl-CoA [peroxisome] + Pi [cytosol]. Transport of Phytanoylcoa from Cytosol to Peroxisomes., encoded by ABCD3. PMID 11356164. Closed in the default model.
- (6Z,9Z,12Z,15Z)-octadecatetraenoyl-CoA [cytosol] + ATP [cytosol] + H2O [cytosol] -> ADP [cytosol] + H+ [cytosol] + Pi [cytosol] + (6Z,9Z,12Z,15Z)-octadecatetraenoyl-CoA [peroxisome]. Transport of Stearidonylcoa into Peroxisomes., encoded by ABCD1.
- H+ [extracellular] + D-alanyl-D-alanine [extracellular] -> H+ [cytosol] + D-alanyl-D-alanine [cytosol]. Transport of Alanylalanine by the Apical Pept1 Amino Acid Transporters, encoded by SLC15A1. PMID 7858848, 14965252, 14977407, 10330047. Closed in the default model.
- H+ [extracellular] + carnosine [extracellular] -> carnosine [cytosol] + H+ [cytosol]. Transport of L-Carnosine by the Apical Pept1 Amino Acid Transporters, encoded by SLC15A1. PMID 7858848, 14965252, 14977407, 10330047. Closed in the default model.
- carnosine [extracellular] <-> carnosine [cytosol]. Transport of Carnosine, no gene assigned.
- Glycyl-Glycine [extracellular] -> Glycyl-Glycine [cytosol]. Transport of Glycyl-Glycine by the Apical Pept1 Amino Acid Transporters, encoded by SLC15A1. PMID 7858848, 14965252, 14977407, 10330047. Closed in the default model.
- H2O + Glycyl-Glycine -> 2 glycine in the cytosol. Hydrolysis of Glycylycine for Uptake, encoded by CNDP2 or CNDP1. PMID 6993048, 4652039, 4919261, 20178671, 12473676. Closed in the default model.
- H+ [extracellular] + Glycyl-Phenylalanine [extracellular] -> H+ [cytosol] + Glycyl-Phenylalanine [cytosol]. Transport of Glycylphenylalanine by the Apical Pept1 Amino Acid Transporters, encoded by SLC15A1. PMID 7858848, 14965252, 14977407, 10330047. Closed in the default model.
- H+ [extracellular] + Glycylsarcosine [extracellular] -> H+ [cytosol] + Glycylsarcosine [cytosol]. Transport of Glycylsarcosine by the Apical Pept1 Amino Acid Transporters, encoded by SLC15A1. PMID 7858848, 14965252, 14977407, 10330047.
- H+ [lysosome] + histidine [lysosome] -> H+ [cytosol] + histidine [cytosol]. Transport of L-Histidine by Hpt3 Or Hpt4 Peptide Transporters, encoded by SLC15A3 or SLC15A4. PMID 16289537, 12905028, 17681807.
- H+ [extracellular] + Leucyl-Glycine [extracellular] -> H+ [cytosol] + Leucyl-Glycine [cytosol]. Transport of Leucylglycine by the Apical Pept1 Amino Acid Transporters, encoded by SLC15A1. PMID 7858848, 14965252, 14977407, 10330047. Closed in the default model.
- H2O + Leucyl-Glycine -> glycine + leucine in the cytosol. Hydrolysis of Leucylglycine, no gene assigned. Closed in the default model.
- alpha-tocopherol [cytosol] + ATP [cytosol] + H2O [cytosol] -> ADP [cytosol] + alpha-tocopherol [extracellular] + H+ [cytosol] + Pi [cytosol]. Efflux of Alpha-Tocopherol into the Lyphatics in Chylomicrons, encoded by ABCA1. PMID 15213020, 17320165. Closed in the default model.
- D-3-amino-isobutanoate [cytosol] <-> D-3-amino-isobutanoate [mitochondria]. Transport of 3Aib_D into Mitochondria, no gene assigned.
- SAH [mitochondria] <-> SAH [cytosol]. Diffusion of S-Adenosyl-L-Homocysteine, no gene assigned. PMID 8283303.
- ubiquinone [extracellular] <-> ubiquinone [cytosol]. Transport of Q10, no gene assigned.
- dATP [cytosol] -> dATP [mitochondria]. Transport of dATP into Mitochondria, no gene assigned. PMID 16816105, 17403938. Closed in the default model.
- dCTP [cytosol] -> dCTP [mitochondria]. Transport of dCTP into Mitochondria, no gene assigned. PMID 16816105, 17403938. Closed in the default model.
- dGTP [cytosol] -> dGTP [mitochondria]. Transport of dGTP into Mitochondria, no gene assigned. PMID 16816105, 17403938. Closed in the default model.
- DHAP [mitochondria] -> DHAP [cytosol]. Transport of Dihydroxyacetone Phosphate into Cytosol, no gene assigned. Closed in the default model.
- DHAP [cytosol] -> DHAP [peroxisome]. MAR04393, no gene assigned. PMID 17045662. Closed in the default model.
- dTTP [cytosol] -> dTTP [mitochondria]. Transport of dTTP into Mitochondria, no gene assigned. PMID 16816105, 17403938. Closed in the default model.
- H2O + FMN -> Pi + riboflavin in the extracellular. Acid Phosphatase (FMN), Extracellular, encoded by ACP1 or ALPI. Closed in the default model.
- riboflavin [cytosol] <-> riboflavin [extracellular]. MAR06505, no gene assigned.
- ATP [cytosol] + H2O [cytosol] + riboflavin [extracellular] -> ADP [cytosol] + H+ [cytosol] + Pi [cytosol] + riboflavin [cytosol]. MAR08730, encoded by SLC52A3. Closed in the default model.
- ATP [cytosol] + H2O [cytosol] + riboflavin [cytosol] -> ADP [cytosol] + H+ [cytosol] + Pi [cytosol] + riboflavin [extracellular]. Secretion of Riboflavin, encoded by SLC52A1 or SLC52A2. PMID 21854757, 20463145.
- H+ [cytosol] + K+ [extracellular] -> H+ [extracellular] + K+ [cytosol]. K Transport, no gene assigned. Closed in the default model.
- NAD+ [cytosol] -> NAD+ [mitochondria]. Transport of NAD into Mitochondria, no gene assigned. Closed in the default model.
- H2O + pantetheine -> pantothenate + cysteamine in the extracellular. (R)-Pantetheine Amidohydrolase, no gene assigned. Closed in the default model.
- O2 + cysteamine -> H+ + hypotaurine in the extracellular. Cysteamine:Oxygen Oxidoreductase, Extracellular, no gene assigned. Closed in the default model.
- Na+ [extracellular] + pantothenate [extracellular] -> Na+ [cytosol] + pantothenate [cytosol]. MAR04721, encoded by SLC5A6. PMID 10334869, 12603856, 17024033, 9516450. Closed in the default model.
- pantothenate [cytosol] -> pantothenate [extracellular]. Release of Pantothenate, no gene assigned. PMID 21749321. Closed in the default model.
- ATP [cytosol] + H2O [cytosol] + 2 Na+ [extracellular] + pantothenate [extracellular] -> ADP [cytosol] + H+ [cytosol] + 2 Na+ [cytosol] + pantothenate [cytosol] + Pi [cytosol]. MAR08930, encoded by SLC5A6. Closed in the default model.
- pantothenate [extracellular] <-> pantothenate [cytosol]. Transport of (R)-Pantothenate, no gene assigned.
- 2 Na+ [extracellular] + pantothenate [extracellular] -> 2 Na+ [cytosol] + pantothenate [cytosol]. MAR09607, encoded by SLC5A6. Closed in the default model.
- ATP [cytosol] + H2O [cytosol] + Na+ [extracellular] + pantothenate [extracellular] -> ADP [cytosol] + H+ [cytosol] + Na+ [cytosol] + pantothenate [cytosol] + Pi [cytosol]. Pantothenate Sodium Symporter Ii, encoded by SLC5A6. PMID 10329687, 10334869, 12646417, 15561972, 9516450. Closed in the default model.
- PPi [cytosol] -> PPi [mitochondria]. Diphopshate Transporter, Mitochondrial, no gene assigned. Closed in the default model.
- ATP + H+ + phosphopantetheine -> PPi + dephospho-CoA in the extracellular. Phosphopantetheine Adenylyltransferase, Extracellular, no gene assigned. Closed in the default model.
- ubiquinol [cytosol] <-> ubiquinol [extracellular]. Transport of Ubiquinol into Lymph, no gene assigned. PMID 17482886.
- S-Sulfo-L-Cysteine [cytosol] -> S-Sulfo-L-Cysteine [extracellular]. Secretion of Sulfocysteine into Extracellular Space, no gene assigned. PMID 2621485. Closed in the default model.
- ubiquinol [mitochondria] <-> ubiquinol [cytosol]. Transport of Ubiquinol into Cytosol, no gene assigned.
- ubiquinone [cytosol] -> ubiquinone [mitochondria]. Transport of Ubiquinone into Mitochondria, no gene assigned. Closed in the default model.
- 4-hydroxyphenylpyruvate [extracellular] <-> 4-hydroxyphenylpyruvate [cytosol]. Transport of 3- (4-Hydroxyphenyl)Pyruvate, no gene assigned.
- 4-hydroxyphenylpyruvate [cytosol] + H+ [cytosol] -> 4-hydroxyphenylpyruvate [mitochondria] + H+ [mitochondria]. MAR06781, no gene assigned. Closed in the default model.
- 3-methyl-2-oxobutyrate [extracellular] <-> 3-methyl-2-oxobutyrate [cytosol]. Transport of 3-Methyl-2-Oxobutanoate, no gene assigned.
- 3-methyl-2-oxobutyrate [cytosol] -> 3-methyl-2-oxobutyrate [mitochondria]. MAR03746, no gene assigned. Closed in the default model.
- 3-methyl-2-oxobutyrate [cytosol] + H+ [cytosol] -> 3-methyl-2-oxobutyrate [mitochondria] + H+ [mitochondria]. 3-Methyl-2-Oxobutanoate Mitochondrial Transport via Proton Symport, no gene assigned. PMID 8428987.
- 2-oxo-3-methylvalerate [extracellular] <-> 2-oxo-3-methylvalerate [cytosol]. Transport of 3-Methyl-2-Oxopentanoate, no gene assigned.
- 2-oxo-3-methylvalerate [cytosol] + H+ [cytosol] -> 2-oxo-3-methylvalerate [mitochondria] + H+ [mitochondria]. MAR08093, no gene assigned.
- 4-methyl-2-oxopentanoate [extracellular] <-> 4-methyl-2-oxopentanoate [cytosol]. Transport of 4-Methyl-2-Oxopentanoate, no gene assigned.
- 4-methyl-2-oxopentanoate [cytosol] + H+ [cytosol] -> 4-methyl-2-oxopentanoate [mitochondria] + H+ [mitochondria]. MAR08099, no gene assigned.
- 5-methylthioadenosine [extracellular] <-> 5-methylthioadenosine [cytosol]. Transport of 5-S-Methyl-5-Thioadenosine, no gene assigned.
- 2 Na+ [extracellular] + 5-oxoproline [extracellular] <-> 5-oxoproline [cytosol] + 2 Na+ [cytosol]. Transport of 5-Oxoprolinate, no gene assigned.
- SAH [extracellular] -> SAH [cytosol]. Transport of S-Adenosyl-L-Homocysteine, no gene assigned. Closed in the default model.
- AICAR [extracellular] -> AICAR [cytosol]. Transport of 5-Amino-1- (5-Phospho-D-Ribosyl)Imidazole-4-Carboxamide (EC 1.1.1.44), no gene assigned. Closed in the default model.
- anthranilate [extracellular] <-> anthranilate [cytosol]. Transport of Anthranilate, no gene assigned.
- N-carbamoyl-L-aspartate [extracellular] -> N-carbamoyl-L-aspartate [cytosol]. Transport of N-Carbamoyl-L-Aspartate, no gene assigned. Closed in the default model.
- Na+ [extracellular] + glyceraldehyde [extracellular] <-> glyceraldehyde [cytosol] + Na+ [cytosol]. Transport of Glyceraldehyde, no gene assigned.
- kynurenine [extracellular] -> kynurenine [cytosol]. Transport of L-Kynurenine, encoded by SLC43A1 or SLC43A2. Closed in the default model.
- H+ [extracellular] + 3-ureidopropionate [extracellular] -> 3-ureidopropionate [cytosol] + H+ [cytosol]. Transport of 3-Ureidopropionate, no gene assigned. Closed in the default model.
- 3-ureidopropionate [extracellular] -> 3-ureidopropionate [cytosol]. Transport of 3-Ureidopropionate, no gene assigned. Closed in the default model.
- 3-hydroxyanthranilate [extracellular] <-> 3-hydroxyanthranilate [cytosol]. Transport of 3-Hydroxyanthranilate, no gene assigned.
- 2-phospho-D-glycerate [extracellular] <-> 2-phospho-D-glycerate [cytosol]. Transport of 2-Phospho-D-Glycerate, no gene assigned.
- phosphocholine [extracellular] <-> phosphocholine [cytosol]. Transport of Choline Phosphate, no gene assigned.
- phosphocholine [cytosol] -> phosphocholine [lysosome]. MAR08244, no gene assigned. Closed in the default model.
- phosphocholine [cytosol] -> phosphocholine [Golgi apparatus]. MAR08243, no gene assigned. Closed in the default model.
- phosphocholine [cytosol] -> phosphocholine [nucleus]. Choline Phosphate Intracellular Transport, no gene assigned. Closed in the default model.
- L-cystathionine [extracellular] <-> L-cystathionine [cytosol]. Transport of Cystine, no gene assigned.
- dCMP [extracellular] <-> dCMP [cytosol]. Transport of dCMP, no gene assigned.
- dCMP [mitochondria] <-> dCMP [cytosol]. DCMPtm, no gene assigned.
- DHAP [extracellular] -> DHAP [cytosol]. Transport of Dihydroxyacetone Phosphate, no gene assigned. Closed in the default model.
- dimethylglycine [extracellular] <-> dimethylglycine [cytosol]. Transport of Dimethylglycine, no gene assigned.
- dimethylglycine [cytosol] -> dimethylglycine [mitochondria]. MAR08438, no gene assigned. Closed in the default model.
- fumarate [extracellular] <-> fumarate [cytosol]. Transport of Fumarate, no gene assigned.
- fumarate [cytosol] + Pi [mitochondria] -> fumarate [mitochondria] + Pi [cytosol]. MAR03971, encoded by SLC25A10.
- sn-glycerol-3-PC [extracellular] <-> sn-glycerol-3-PC [cytosol]. Transport of Glycerophosphocholine, no gene assigned.
- glucuronate [extracellular] <-> glucuronate [cytosol]. Transport of D-Glucuronate, no gene assigned.
- glucuronate [cytosol] + H+ [cytosol] <-> glucuronate [lysosome] + H+ [lysosome]. MAR08887, encoded by SLC17A5.
- glucuronate [cytosol] -> glucuronate [endoplasmic reticulum]. MAR08886, no gene assigned. Closed in the default model.
- xanthine [extracellular] <-> xanthine [cytosol]. Transport of Xanthine, no gene assigned.
- xanthine [cytosol] -> xanthine [peroxisome]. MAR04647, no gene assigned. Closed in the default model.
- xanthosine-5-phosphate [extracellular] -> xanthosine-5-phosphate [cytosol]. Transport of XMP, no gene assigned. Closed in the default model.
- xanthosine [extracellular] <-> xanthosine [cytosol]. Transport of Xanthosine, no gene assigned.
- 3-phospho-D-glycerate [extracellular] <-> 3-phospho-D-glycerate [cytosol]. Transport of 3-Phospho-D-Glycerate, no gene assigned.
- 3-phospho-D-glycerate [cytosol] <-> 3-phospho-D-glycerate [mitochondria]. MAR04367, no gene assigned. PMID 4358819.
- UDP-glucuronate [extracellular] <-> UDP-glucuronate [cytosol]. Transport of UDP-Glucuronate, no gene assigned.
- UDP-glucuronate [cytosol] + UDP-N-acetylglucosamine [cytosol] -> 2 H+ [cytosol] + hyaluronan biosynthesis, precursor 1 [extracellular] + 2 UDP [cytosol]. MAR07568 (EC 2.4.1.212), encoded by HAS3 or HAS1 or HAS2. Closed in the default model.
- hyaluronan biosynthesis, precursor 1 [extracellular] + UDP-glucuronate [cytosol] + UDP-N-acetylglucosamine [cytosol] -> 2 H+ [cytosol] + hyaluronate [extracellular] + 2 UDP [cytosol]. MAR07569 (EC 2.4.1.212), encoded by HAS3 or HAS1 or HAS2. Closed in the default model.
- hyaluronate [extracellular] -> hyaluronate [lysosome]. MAR07570, no gene assigned.
- UDP-glucuronate [cytosol] -> UDP-glucuronate [endoplasmic reticulum]. MAR04123, no gene assigned. PMID 16611737, 18307097. Closed in the default model.
- IMP [extracellular] <-> IMP [cytosol]. Transport of IMP, no gene assigned.
- sn-glycerol-3-phosphate [extracellular] <-> sn-glycerol-3-phosphate [cytosol]. Transport of Glycerophosphoric Acid, no gene assigned.
- Pi [mitochondria] + sn-glycerol-3-phosphate [cytosol] -> Pi [cytosol] + sn-glycerol-3-phosphate [mitochondria]. MAR06389, encoded by SLC37A1. PMID 12811562.
- sn-glycerol-3-phosphate [cytosol] -> sn-glycerol-3-phosphate [mitochondria]. MAR08891, no gene assigned. Closed in the default model.
- sn-glycerol-3-phosphate [cytosol] -> sn-glycerol-3-phosphate [peroxisome]. MAR05414, no gene assigned. PMID 17045662. Closed in the default model.
- nicotinate ribonucleotide [extracellular] -> nicotinate ribonucleotide [cytosol]. Transport of Nicotinate D-Ribonucleotide, no gene assigned. Closed in the default model.
- nicotinate ribonucleotide [cytosol] -> nicotinate ribonucleotide [nucleus]. MAR04275, no gene assigned. Closed in the default model.
- orotidine-5-phosphate [extracellular] -> orotidine-5-phosphate [cytosol]. Transport of Orotidylic Acid, no gene assigned. Closed in the default model.
- ATP [cytosol] + H2O [cytosol] + heme [cytosol] -> ADP [cytosol] + H+ [cytosol] + heme [extracellular] + Pi [cytosol]. Heme Transport by ABCg2, encoded by ABCG2. Closed in the default model.
- argininosuccinate [cytosol] -> argininosuccinate [extracellular]. Transport of L-Arginosuccinic Acid, no gene assigned.
- azelaic acid [cytosol] <-> azelaic acid [extracellular]. Transport of Azelaic Acid (C08261, Azelate), Extracellular, no gene assigned.
- 3-Methyl-Thio-Propionate [cytosol] -> 3-Methyl-Thio-Propionate [extracellular]. Secretion of 3-Methyl-Thio-Propionate (EC 3.1.1.3), no gene assigned. PMID 3899101, 3085650, 1770796, 3689352. Closed in the default model.
- Glycerol 2-Phosphate -> sn-glycerol-3-phosphate in the cytosol. Formation of Glycerol-3-Phosphate (EC 3.1.1.4), no gene assigned. PMID 182119, 3829393. Closed in the default model.
- H+ [cytosol] + Phenyllactate [cytosol] -> H+ [extracellular] + Phenyllactate [extracellular]. Transport of Phenyl Lactate (EC 3.1.1.4), no gene assigned. Closed in the default model.
- 21-hydroxypregnenolone [cytosol] + ATP [cytosol] + H2O [cytosol] -> ADP [cytosol] + H+ [cytosol] + Pi [cytosol] + 21-hydroxypregnenolone [extracellular]. Transport of 21-Hydroxypregnenolone, Active Transport (EC 3.1.1.4), no gene assigned. Closed in the default model.
- 21-hydroxypregnenolone [cytosol] -> 21-hydroxypregnenolone [extracellular]. Transport of 21-Hydroxypregnenolone, Diffusion (EC 3.1.1.4), no gene assigned. Closed in the default model.
- 4-hydroxyphenyllactate [cytosol] + H+ [cytosol] <-> H+ [extracellular] + 4-hydroxyphenyllactate [extracellular]. Transport of 3- (4-Hydroxyphenyl)Lactate (EC 3.1.1.4), no gene assigned.
- 3-(3-Hydroxy-Phenyl)Propionate Hydroxy Derivative Glucuronide [cytosol] <-> 3-(3-Hydroxy-Phenyl)Propionate Hydroxy Derivative Glucuronide [extracellular]. Transport of 3- (3-Hydroxy-Phenyl)Propionate Hydroxy Derivative Glucuronide into Urine (EC 3.1.1.4), no gene assigned. PMID 11375750.
- hydracrylate [cytosol] <-> hydracrylate [extracellular]. Transpot of 3-Hydroxypropionate (EC 3.1.1.4), no gene assigned.
- 3-methoxytyramine [cytosol] -> 3-methoxytyramine [extracellular]. Transport of 3-Methoxytyramine, Diffusion (EC 3.1.1.4), no gene assigned. Closed in the default model.
- 3-ureidoisobutyrate [cytosol] -> 3-ureidoisobutyrate [extracellular]. Transport of 3-Ureidoisobutyrate, Diffusion (EC 3.1.1.4), no gene assigned. Closed in the default model.
- 4-acetamidobutanoate [extracellular] <-> 4-acetamidobutanoate [cytosol]. Diffusion of 4-Acetamidobutanoate (EC 3.1.1.4), no gene assigned.
- gamma-butyrobetaine [cytosol] + Na+ [cytosol] <-> Na+ [extracellular] + gamma-butyrobetaine [extracellular]. Transport of 4- (Trimethylammonio)Butanoate, Sodium Symport (EC 3.1.1.4), no gene assigned.
- gamma-butyrobetaine [cytosol] + H+ [cytosol] -> H+ [extracellular] + gamma-butyrobetaine [extracellular]. Transport of 4- (Trimethylammonio)Butanoate, Proton Symport (EC 3.1.1.4), no gene assigned. Closed in the default model.
- 5,6-Dihydrouracil [cytosol] + Na+ [cytosol] <-> Na+ [extracellular] + 5,6-Dihydrouracil [extracellular]. Transport of 5, 6-Dihydrouracil, Sodium Symport (EC 3.1.1.4), no gene assigned.
- 5,6-Dihydrouracil [cytosol] -> 5,6-Dihydrouracil [extracellular]. Transport of 5, 6-Dihydrouracil, Diffusion (EC 3.1.1.4), no gene assigned. Closed in the default model.
- 5(S)-HPETE [cytosol] + ATP [cytosol] + H2O [cytosol] -> ADP [cytosol] + H+ [cytosol] + Pi [cytosol] + 5(S)-HPETE [extracellular]. Transport of 5(S)-HPETE, Active Transport (EC 3.1.1.4), no gene assigned. PMID 9831619, 5555776, 23104810. Closed in the default model.
- 5(S)-HPETE [cytosol] <-> 5(S)-HPETE [extracellular]. Transport of 5(S)-HPETE, Diffusion (EC 3.1.1.4), no gene assigned.
- D-Arabitol [extracellular] -> D-Arabitol [cytosol]. D-Arabitol Transport via Diffusion (EC 3.1.1.4), no gene assigned. Closed in the default model.
- H+ [extracellular] + D-Arabitol [extracellular] <-> H+ [cytosol] + D-Arabitol [cytosol]. D-Arabitol Transport in via Proton Symporter (EC 3.1.1.4), no gene assigned.
- N-acetyl-L-glutamate [cytosol] -> N-acetyl-L-glutamate [extracellular]. Transport of N-Acetyl-L-Glutamate, Diffusion (EC 3.1.1.4), no gene assigned. Closed in the default model.
- Acetyl-Glycine [mitochondria] <-> Acetyl-Glycine [cytosol]. Intra-Cellular Transport of Acetyl-Glycine (EC 3.1.1.4), no gene assigned. PMID 24816252.
- Acetyl-Glycine [cytosol] <-> Acetyl-Glycine [extracellular]. Extracellular Transport of Acetyl-Glycine (EC 3.1.1.4), no gene assigned. PMID 24816252.
- Acetyl-L-Lysine [mitochondria] -> Acetyl-L-Lysine [cytosol]. Intracellular Transport of Acetyl-Lysine (EC 3.1.1.4), no gene assigned. Closed in the default model.
- Acetyl-L-Lysine [cytosol] -> Acetyl-L-Lysine [extracellular]. Transport of Acetyl-Lysine, Extracellular (EC 3.1.1.4), no gene assigned. Closed in the default model.
- N-acetylornithine [cytosol] <-> N-acetylornithine [extracellular]. Diffusion of N(2)-Acetyl-L-Ornithine (EC 3.1.1.4), no gene assigned.
- Acetyl-Threonine [mitochondria] -> Acetyl-Threonine [cytosol]. Intra-Cellular Transport of Acetyl-Threonine (EC 3.1.1.4), no gene assigned. PMID 24816252. Closed in the default model.
- Acetyl-Threonine [cytosol] -> Acetyl-Threonine [extracellular]. Extracellular Transport of Acetyl-Threonine (EC 3.1.1.4), no gene assigned. PMID 24816252. Closed in the default model.
- Adipic Acid [cytosol] <-> Adipic Acid [extracellular]. Transport of Adipic Acid, Diffusion (EC 3.1.1.4), no gene assigned. PMID 20086080, 16829065, 19801636, 10446294.
- 2-Hydroxyadipic Acid [cytosol] -> 2-Hydroxyadipic Acid [extracellular]. Secretion of 2-Hydroxyadipic Acid (EC 3.1.1.4), no gene assigned. Closed in the default model.
- allantoin [cytosol] <-> allantoin [extracellular]. Transport of Allantoin (EC 3.1.1.4), no gene assigned.
- SAM [cytosol] <-> SAM [extracellular]. Transport of S-Adenosyl-L-Methionine, Paracellular Transport (EC 3.1.1.4), no gene assigned. PMID 15901349.
- 19-Hydroxyandrost-4-Ene-3,17-Dione [cytosol] -> 19-Hydroxyandrost-4-Ene-3,17-Dione [extracellular]. Secretion of 19-Hydroxyandrost-4-Ene-3, 17-Dione (EC 3.1.2.2), no gene assigned. Closed in the default model.
- biliverdin [cytosol] + Na+ [cytosol] <-> Na+ [extracellular] + biliverdin [extracellular]. Transport of Biliverdin (EC 3.1.2.2), no gene assigned.
- (S)-2-aminobutanoate [cytosol] <-> (S)-2-aminobutanoate [extracellular]. (S)-2-Aminobutanoate (EC 3.1.2.2), no gene assigned.
- Na+ [cytosol] + N-acetylmethionine [cytosol] -> Na+ [extracellular] + N-acetylmethionine [extracellular]. Transport of N-Acetylmethionine, Extracellular (EC 3.1.4.2), encoded by SLC13A3. PMID 15337171, 21554324. Closed in the default model.
- N-acetylmethionine [cytosol] -> N-acetylmethionine [mitochondria]. Transport of N-Acetylmethionine, Intracellular (EC 3.5.1.17), no gene assigned. PMID 15337171, 21554324. Closed in the default model.
- lithocholate [endoplasmic reticulum] -> lithocholate [cytosol]. Transport of Lithocholate, Intracellular, no gene assigned. Closed in the default model.
- lithocholate [peroxisome] -> lithocholate [cytosol]. Transport of Lithocholate, Intracellular, no gene assigned. Closed in the default model.
- 3alpha,12alpha-dihydroxy-5beta-cholanate [cytosol] + ATP [cytosol] + H2O [cytosol] -> ADP [cytosol] + H+ [cytosol] + Pi [cytosol] + 3alpha,12alpha-dihydroxy-5beta-cholanate [extracellular]. Transport of Deoxycholate, encoded by ABCB11 or ABCC3 or ABCC11. Closed in the default model.
- 13(S)-HPODE [cytosol] + ATP [cytosol] + H2O [cytosol] -> ADP [cytosol] + H+ [cytosol] + Pi [cytosol] + 13(S)-HPODE [extracellular]. Transport of 13(S)-HPODE, Active, no gene assigned. PMID 9831619, 5555776, 23104810. Closed in the default model.
- 13(S)-HPODE [cytosol] <-> 13(S)-HPODE [extracellular]. Transport of 13(S)-HPODE, Diffusion, no gene assigned.
- 5(S)-HETE [cytosol] + ATP [cytosol] + H2O [cytosol] -> ADP [cytosol] + H+ [cytosol] + Pi [cytosol] + 5(S)-HETE [extracellular]. Transport of 5(S)-HETE, Active Transport, no gene assigned. PMID 9831619, 5555776, 23104810. Closed in the default model.
- 5(S)-HETE [cytosol] <-> 5(S)-HETE [extracellular]. Transport of 5(S)-HETE, Diffusion, no gene assigned.
- ATP [cytosol] + H2O [cytosol] + taurodeoxycholate [cytosol] -> ADP [cytosol] + H+ [cytosol] + Pi [cytosol] + taurodeoxycholate [extracellular]. Transport of Taurodeoxycholate, encoded by ABCB11 or ABCC3 or ABCC11. Closed in the default model.
- prostaglandin A2 [mitochondria] -> prostaglandin A2 [cytosol]. Transport of Prostaglandin A2, Intracellular, no gene assigned. Closed in the default model.
- prostaglandin J2 [cytosol] -> prostaglandin J2 [extracellular]. Transport of Prostaglandin J2, Diffusion, no gene assigned. Closed in the default model.
- H+ [cytosol] + lipoxin A4 [cytosol] <-> H+ [extracellular] + lipoxin A4 [extracellular]. Transport of Lipoxin A4, Proton Symport, no gene assigned. PMID 7810593.
- H+ [cytosol] + lipoxin B4 [cytosol] -> H+ [extracellular] + lipoxin B4 [extracellular]. Transport of Lipoxin B4, Proton Symport, no gene assigned. PMID 7810593. Closed in the default model.
- anandamide [cytosol] <-> anandamide [extracellular]. Transport of Anandamide, Diffusion, no gene assigned. PMID 15979096, 15930521.